SRR9222398.asm1 (Gibbons-Lab/2021_microbiome_course_data): genome-scale metabolic model of an organism or community that the file does not name
File SRR9222398.asm1.xml.gz in the GitHub repository Gibbons-Lab/2021_microbiome_course_data.
Description: This model was built with CarveMe version 1.5.1

The model has 2241 reactions, 1410 metabolites and 705 genes. Metabolites by compartment: cytosol 929, extracellular space 258, periplasm 223.
The model file names no subsystems; reactions are grouped by the subsystem or pathway that their identifiers have in BiGG, VMH, KEGG or MetaCyc, so a group may be only a fragment of its pathway.

Subsystems (reactions, genes):
- Exchange and demand reactions: 253, 0
- Transport: 173, 141
- Transport, Inner Membrane: 162, 102
- Alternate Carbon Metabolism: 137, 116
- Nucleotide Salvage Pathway: 114, 69
- Cofactor and Prosthetic Group Biosynthesis: 91, 63
- Glycerophospholipid metabolism: 90, 15
- Transport, Outer Membrane Porin: 72, 2
- Inorganic Ion Transport and Metabolism: 48, 59
- Amino Acid Metabolism: 47, 19
- Nucleotide Metabolism: 41, 11
- Transport, extracellular: 38, 30
- Transport, Outer Membrane: 36, 2
- Murein Recycling: 33, 28
- Reactions with no subsystem: 33, 17
- Arginine and proline metabolism: 33, 18
- Glycolysis / Gluconeogenesis: 31, 40
- Cell Envelope Biosynthesis: 31, 23
- Purine and Pyrimidine Biosynthesis: 28, 33
- Methionine Metabolism: 28, 18
- PHAs Metabolism: 23, 1
- Pyrimidine metabolism: 22, 8
- Valine, leucine, and isoleucine metabolism: 21, 21
- Oxidative Phosphorylation: 21, 20
- Pyruvate metabolism: 20, 31
- Tyrosine, Tryptophan, and Phenylalanine Metabolism: 20, 20
- Amino acids and related molecules: 18, 11
- Cysteine Metabolism: 17, 16
- Threonine and Lysine Metabolism: 17, 17
- Transport, solvent extrusion: 15, 3
- Pentose phosphate pathway: 15, 21
- Carbohydrates and related molecules: 14, 12
- Butanoate metabolism: 13, 10
- Histidine metabolism: 13, 17
- Starch and sucrose metabolism: 13, 11
- Transport, ABC system: 12, 11
- ATP-driven transport: 12, 19
- Murein Biosynthesis: 12, 7
- Purine metabolism: 11, 6
- Glycine and Serine Metabolism: 11, 21
- Cofactor and Prosthetic Group Metabolism: 11, 11
- Xenobiotic tolerance: 11, 3
- Carbohydrate Metabolism: 10, 7
- Folate Metabolism: 10, 12
- Citric Acid Cycle: 9, 14
- Lipid Metabolism: 9, 4
- Fatty Acid Metabolism: 8, 3
- Fructose and mannose metabolism: 8, 10
- Membrane Lipid Metabolism: 8, 4
- Alternate Carbon and Nitrogen source, Amines and Polyamines Metabolism: 8, 3
- Glutamate metabolism: 8, 17
- Metabolite Repair: 8, 2
- Alternate Carbon and Nitrogen source, Dipeptide Metabolism: 7, 2
- Aromatic Compounds Degradation, B Ketoadipate pathway: 7, 2
- Alternate Carbon, Levulinate Metabolism: 7, 1
- Alanine and Aspartate Metabolism: 7, 12
- Secondary transporters: 7, 5
- Galactose metabolism: 7, 7
- Mannan Metabolism: 7, 1
- Methylglyoxal Metabolism: 6, 12
- Vitamins and Cofactor Biosynthesis: 6, 2
- Glycine, serine and threonine metabolism: 6, 7
- Nitrogen metabolism: 6, 5
- Aromatic Compound degradation: 6, 3
- Polyprenyl Metabolism: 6, 3
- Iron uptake and metabolism: 6, 3
- Energy Production and Conversion: 5, 3
- Lysine metabolism: 5, 2
- Phenylalanine, tyrosine and tryptophan biosynthesis: 5, 3
- Pyrimidine catabolism: 5, 4
- Central Metabolism: 4, 4
- Alternate Carbon and Nitrogen source, D Amino acids Metabolism: 4, 0
- Selenoamino acid metabolism: 4, 1
- Nucleotides and nucleic acids: 4, 4
- Nucleotides: 4, 2
- Transport of unknown mechanism: 4, 1
- Redox Metabolism: 4, 8
- Sulfur metabolism: 4, 2
- 4 hydroxyphenylacetate catabolism: 4, 0
- Glyoxylate and dicarboxylate metabolism: 4, 9
- Terpenoid backbone biosynthesis: 4, 2
- Fatty acid synthesis: 4, 2
- Xylan Metabolism: 4, 1
- Anaplerotic Reactions: 4, 5
- Other Amino Acid Metabolism: 3, 4
- Amino acid metabolism: Valine, Leucine and Isoleucine biosynthesis: 3, 3
- Purine metabolism (De novo): 3, 3
- Vitamin B12 and protoheme metabolism: 3, 1
- Cell Envelope Biosynthesis, Cellulose Metabolism: 3, 1
- Lipids: 3, 1
- Oxidoreduction of electron transfer metabolites: 3, 5
- TCA cycle: 3, 3
- Glyoxylate Metabolism: 3, 6
- Inorganic polyphosphates metabolism: 3, 2
- NAD Metabolism: 3, 3
- Coenzymes and prosthetic groups: 3, 2
- Cell Wall/Membrane/Envelope Metabolism: 3, 3
- Benzoate degradation: 2, 2
- Aromatic Acid Breakdown: 2, 1
- Arabinogalactan biosynthesis: 2, 1
- Glycerolipid metabolism: 2, 8
- Tryptophan metabolism: 2, 4
- beta-Alanine metabolism: 2, 1
- Membrane bioenergetics: 2, 3
- Lysine biosynthesis: 2, 2
- Phosphate and sulfur: 2, 0
- PEP-dependent transporter: 2, 2
- Glucan Metabolism: 2, 1
- Propanoate metabolism: 2, 2
- Mannitol Metabolism: 2, 1
- Nicotinate and nicotinamide metabolism: 2, 1
- Biomass and maintenance functions: 2, 2
- Valine, leucine and isoleucine degradation: 2, 0
- Folate biosynthesis: 2, 0
- Phosphonate and phosphate metabolism: 2, 1
- Thiamine metabolism: 2, 1
- Aminosugar metabolism: 2, 4
- Alternate Carbon: 1, 1
- Pantothenate and CoA biosynthesis: 1, 0
- Urea cycle and metabolism of amino groups: 1, 2
- Aminosugars metabolism: 1, 1
- Fatty Acid Degradation: 1, 0
- Riboflavin metabolism: 1, 1
- Alternate Carbon, Butanediol Metabolism: 1, 1
- Vitamins & Cofactor Biosynthesis: 1, 1
- aminophosphonate metabolism: 1, 0
- Amino acid metabolism: Cysteine and Methionine metabolism: 1, 1
- IMP Biosynthesis: 1, 2
- Stickland Reaction: 1, 1
- 1 2 Propanediol Catabolism: 1, 2
- Lysine degradation: 1, 0
- Cofactor and Prosthetic Group Biosynthesis, Pantothenate and CoA Biosynthesis: 1, 1
- Pentose and glucuronate interconversions: 1, 2
- Cellulose Metabolism: 1, 1
- Other function: 1, 1
- Carbon metabolism: 1, 0
- Pyrimidine Biosynthesis: 1, 1
- Alternate Carbon, Ascorbate and Aldarate Metabolism: 1, 1
- Methionine Salvage: 1, 0
- Methane metabolism: 1, 4
- One carbon pool by folate: 1, 1
- Cholesterol metabolism: 1, 2
- Putative Transporters: 1, 0
- Calvin cycle/Pentose phosphate pathway: 1, 1
- Hydrogen production: 1, 1
- Sulfite metabolism: 1, 0
- Citrate cycle (TCA cycle): 1, 1
- Fatty acid elongation: 1, 1
- Laminarine Metabolism: 1, 1
- Photosynthesis: 1, 1
- Cysteine and methionine metabolism: 1, 1
- Inositol phosphate metabolism: 1, 0
- Alanine, aspartate and glutamate metabolism: 1, 0
- Nitrite metabolism: 1, 0
- Respiratory chain: 1, 1
- Other: 1, 0
- D-Arginine and D-ornithine metabolism: 1, 1
- Porphyrin and chlorophyll metabolism: 1, 1
- Phenylalanine metabolism: 1, 0
- Aromatic Compounds Degradation, Phenylacetyl CoA Catabolom: 1, 0
- CoA Biosynthesis: 1, 0
- Translation: 1, 1
- Amino sugar and nucleotide sugar metabolism: 1, 1
- Peptidoglycan Metabolism: 1, 1
- Channel-type facilitator: 1, 4

Biomass reaction Biomass reaction: 0.000223 10-Formyltetrahydrofolate + 0.513689 L-Alanine + 0.000223 S-Adenosyl-L-methionine + 0.295792 L-Arginine + 0.241055 L-Asparagine + 0.241055 L-Aspartate + 54.1248 ATP + 0.005205 Calcium + 0.005205 Chloride + 0.000576 Coenzyme A + 0.0001 Co2+ + 0.133508 CTP + 0.000709 Copper + 0.09158 L-Cysteine + 0.026166 DATP + 0.027017 DCTP + 0.027017 DGTP + 0.026166 DTTP + 0.000223 Flavin adenine dinucleotide oxidized + 0.006715 Fe2+ + 0.007808 Iron (Fe3+) + 0.26316 L-Glutamine + 0.26316 L-Glutamate + 0.612638 Glycine + 0.215096 GTP + 48.6015 H2O + 0.094738 L-Histidine + 0.290529 L-Isoleucine + 0.195193 Potassium + 0.450531 L-Leucine + 0.343161 L-Lysine + 0.153686 L-Methionine + 0.008675 Magnesium + 0.000223 5,10-Methylenetetrahydrofolate + 0.000691 Manganese + 0.0001 Menaquinol 8 + 0.001831 Nicotinamide adenine dinucleotide + 0.000447 Nicotinamide adenine dinucleotide phosphate + 0.185265 L-Phenylalanine + 0.221055 L-Proline + 0.000223 Pyridoxal 5'-phosphate + 0.000223 Riboflavin C17H20N4O6 + 0.215792 L-Serine + 0.004338 Sulfate + 0.000223 5,6,7,8-Tetrahydrofolate + 0.000223 Thiamine diphosphate + 0.253687 L-Threonine + 0.056843 L-Tryptophan + 0.137896 L-Tyrosine + 0.1 Undecaprenyl-diphospho-N-acetylmuramoyl-(N-acetylglucosamine)-L-ala-D-glu-meso-2,6-diaminopimeloyl-D-ala-D-ala + 0.144104 UTP + 0.423162 L-Valine + 0.000341 Zinc => 53.95 ADP + 53.95 H+ + 53.9457 Phosphate + 0.773903 Diphosphate